Caffeine metabolism in an organism or community that the file does not name
Subsystem of S91_minglc_871_04-11-2021 (andreas-wagner-uzh/community-assembly-2022), a genome-scale metabolic model of an organism or community that the file does not name. It holds 4 reactions.
The model file names no subsystems; reactions are grouped by the subsystem or pathway that their identifiers have in BiGG, VMH, KEGG or MetaCyc, so a group may be only a fragment of its pathway.

- NADPH + O2 + H+ + 1-Methylxanthine => H2O + NADP + Formaldehyde + xan in the cytosol. rxn07760, no gene assigned.
- S-Adenosyl-L-methionine + Paraxanthine => S-Adenosyl-homocysteine + Caffeine in the cytosol. S-adenosyl-L-methionine:1,7-dimethylxanthine N3-methyltransferase, no gene assigned.
- NADH + O2 + H+ + Caffeine => H2O + NAD + Formaldehyde + Theobromine in the cytosol. rxn07745, no gene assigned.
- NADPH + O2 + H+ + Caffeine => H2O + NADP + Formaldehyde + Theobromine in the cytosol. rxn07746, no gene assigned.